Pathway: Mismatch repair - Streptococcus equi subsp. zooepidemicus CY
KEGG pathway sequ03430
Organism: Streptococcus equi subsp. zooepidemicus CY (Prokaryotes > Bacteria > Bacilli > Streptococcus)
Genes are placed on KEGG's reference pathway by orthology. The organism may not use every step.
Class: Genetic Information Processing > Replication and repair

DNA mismatch repair (MMR) is a highly conserved biological pathway that plays a key role in maintaining genomic stability. MMR corrects DNA mismatches generated during DNA replication, thereby preventing mutations from becoming permanent in dividing cells. MMR also suppresses homologous recombination and was recently shown to play a role in DNA damage signaling. Defects in MMR are associated with genome-wide instability, predisposition to certain types of cancer including HNPCC, resistance to certain chemotherapeutic agents, and abnormalities in meiosis and sterility in mammalian systems. The Escherichia coli MMR pathway has been extensively studied and is well characterized. In E. coli, the mismatch-activated MutS-MutL-ATP complex licenses MutH to incise the nearest unmethylated GATC sequence. UvrD and an exonuclease generate a gap. This gap is filled by pol III and DNA ligase. The GATC sites are then methylated by Dam. Several human MMR proteins have been identified based on their homology to E. coli MMR proteins. These include human homologs of MutS and MutL. Although E. coli MutS and MutL proteins are homodimers, human MutS and MutL homologs are heterodimers. The role of hemimethylated dGATC sites as a signal for strand discrimination is not conserved from E. coli to human. Human MMR is presumed to be nick-directed in vivo, and is thought to discriminate daughter and template strands using a strand-specific nick.

Genes
* Q426_09795: DNA mismatch repair protein MutS [K03555]
* Q426_07615: DNA mismatch repair protein MutS [K07456]
* Q426_09800: DNA mismatch repair protein MutL [K03572]
* Q426_04710: ATP-dependent DNA helicase PcrA [K03657; EC 5.6.2.4]
* Q426_06240: exodeoxyribonuclease VII large subunit [K03601; EC 3.1.11.6]
* Q426_06235: exodeoxyribonuclease VII small subunit [K03602; EC 3.1.11.6]
* Q426_02900: single-stranded DNA exonuclease [K07462; EC 3.1.-.-]
* Q426_07565: single-stranded DNA-binding protein [K03111]
* Q426_00105: single-stranded DNA-binding protein [K03111]
* Q426_09960: single-stranded DNA-binding protein [K03111]
* dnaE (Q426_04765): DNA polymerase III subunit alpha [K02337; EC 2.7.7.7]
* Q426_10330: DNA polymerase III PolC [K03763; EC 2.7.7.7]
* Q426_09425: DNA polymerase III subunit beta [K02338; EC 2.7.7.7]
* Q426_05940: DNA polymerase III subunit gamma/tau [K02343; EC 2.7.7.7]
* Q426_06055: DNA polymerase III subunit delta [K02340; EC 2.7.7.7]
* Q426_00805: DNA polymerase III subunit delta' [K02341; EC 2.7.7.7]
* Q426_07770: DNA polymerase III subunit epsilon [K02342; EC 2.7.7.7]
* Q426_05250: DNA ligase LigA [K01972; EC 6.5.1.2]
